A KEGG organism pathway
Organism: Sphingobium sp. YBL2 (Prokaryotes > Bacteria > Alphaproteobacteria > Sphingobium)
Derived from the reference map by orthology, which does not show that the pathway is active here.

Reactions
L-Tyrosine <=> 3-(4-Hydroxyphenyl)pyruvate. L-Tyrosine + 2-Oxoglutarate <=> 3-(4-Hydroxyphenyl)pyruvate + L-Glutamate (R00734, EC 2.6.1.1, 2.6.1.9). Catalysed by aspartate aminotransferase: TZ53_13070; histidinol-phosphate aminotransferase: TZ53_10110, TZ53_00310, TZ53_00315.
Prephenate => 3-(4-Hydroxyphenyl)pyruvate. Prephenate + NAD+ <=> 3-(4-Hydroxyphenyl)pyruvate + CO2 + NADH + H+ (R01728, EC 1.3.1.12). Catalysed by cyclohexadieny/prephenate dehydrogenase: TZ53_10105.

Compounds on the reference map, across all species
L-Tyrosine; L-Proline; Prephenate; 3-(4-Hydroxyphenyl)pyruvate; Coumermycin A1; Novobiocin; Clorobiocin; 3-Dimethylallyl-4-hydroxyphenylpyruvate; 3-Dimethylallyl-4-hydroxymandelic acid; 3-Dimethylallyl-4-hydroxybenzoate; 3-Dimethylallyl-4-hydroxybenzaldehyde; 3-Dimethylallyl-beta-hydroxy-L-tyrosyl-[pcp]; L-Tyrosyl-[pcp]; beta-Hydroxy-L-tyrosyl-[pcp]; beta-Keto-L-tyrosyl-[pcp]; 2-Hydroxy-beta-keto-L-tyrosyl-[pcp]; 3-Amino-4,7-dihydroxycoumarin; 3-Amino-4,7-dihydroxy-8-chlorocoumarin; L-Prolyl-[pcp]; Chlorobiocic acid; Novclobiocin 105; Novclobiocin 104; Novobiocic acid; Demethyldecarbamoylnovobiocin; Decarbamoylnovobiocin; 3-Methylpyrrole-2,4-dicarboxylic acid; Coumermic acid; Coumermycin D; dTDP-5-dimethyl-L-lyxose; Pyrrole-2-carbonyl-[pcp]; 8-Demethylnovobiocic acid; 5-[[(4,7-Dihydroxy-2-oxo-2H-1-benzopyran-3-yl)amino]carbonyl]-4-methyl-1H-pyrrole-3-carboxylate

This pathway is Novobiocin biosynthesis - Sphingobium sp. YBL2.
KEGG pathway syb00401
Class: Metabolism > Biosynthesis of other secondary metabolites

Related pathways
Arginine and proline metabolism; Phenylalanine, tyrosine and tryptophan biosynthesis; Polyketide sugar unit biosynthesis
